Phospholipid Biosynthesis CL(12:0/12:0(3-OH)/12:0/12:0) (SMP0001943, PW001929)

Organism: Escherichia coli
Category: Metabolite Pathway / Metabolic

Summary:
Phospholipids are membrane components in E. coli. The major phospholipids of E. coli are phosphatidylethanolamine, phosphatidylglycerol, and cardiolipin. All phospholipids contain sn-glycerol-3-phosphate esterified with fatty acids at the sn-1 and sn-2 positions. The reaction starts from a glycerone phosphate (dihydroxyacetone phosphate) produced in glycolysis. The glycerone phosphate is transformed into an sn-glycerol 3-phosphate (glycerol 3 phosphate) by NADPH-driven glycerol-3-phosphate dehydrogenase. sn-Glycerol 3-phosphate is transformed to a 1-acyl-sn-glycerol 3-phosphate (lysophosphatidic acid). This can be achieved by an sn-glycerol-3-phosphate acyltransferase that interacts either with a long-chain acyl-CoA or with an acyl-[acp]. The 1-acyl-sn-glycerol 3-phosphate is transformed into a 1,2-diacyl-sn-glycerol 3-phosphate (phosphatidic acid) through a 1-acylglycerol-3-phosphate O-acyltransferase. This compound is then converted into a CPD-diacylglycerol through a CTP phosphatidate cytididyltransferase. CPD-diacylglycerol can be transformed either into an L-1-phosphatidylserine or an L-1-phosphatidylglycerol-phosphate through a phosphatidylserine synthase or a phosphatidylglycerophosphate synthase, respectively. The L-1-phosphatidylserine transforms into L-1-phosphatidylethanolamine through a phosphatidylserine decarboxylase. On the other hand, L-1-phosphatidylglycerol-phosphate gets transformed into an L-1-phosphatidyl-glycerol through a phosphatidylglycerophosphatase. These 2 products combine to produce a cardiolipin and an ethanolamine. The L-1 phosphatidyl-glycerol can also interact with cardiolipin synthase resulting in a glycerol and a cardiolipin.

Proteins:
1-acyl-sn-glycerol-3-phosphate acyltransferase (plsC, P26647); Glycerol-3-phosphate dehydrogenase [NAD(P)+] (gpsA, P0A6S7); CDP-diacylglycerol--serine O-phosphatidyltransferase (pssA, P23830); Acyl carrier protein (acpP, P0A6A8); Glycerol-3-phosphate acyltransferase (plsB, P0A7A7); cardiolipin synthase c (clsC, P75919); Phosphatidate cytidylyltransferase (cdsA, P0ABG1); Phosphatidylserine decarboxylase proenzyme (psd, P0A8K1)

Metabolites:
CDP-DG(12:0/12:0(3-OH)); CL(12:0/12:0(3-OH)/12:0/12:0); Carbon dioxide; Coenzyme A; Cytidine monophosphate; Cytidine triphosphate; DG(12:0/12:0(3-OH)/0:0); DG(19:1(9Z)/18:1(9Z)/0:0); Dihydroxyacetone phosphate; Ethanolamine; Glycerol 3-phosphate; Hydrogen Ion; L-Serine; LPA(18:1(9Z)/0:0); NADP; NADPH; Octadecenoyl-CoA (N-C18:1CoA); PE(12:0/12:0(3-OH)); PG(12:0/12:0); PS(12:0/12:0(3-OH)); Pyrophosphate; Stearoyl-CoA

Reactions and transport:
1. Dihydroxyacetone phosphate + Hydrogen Ion + NADPH => NADP + Glycerol 3-phosphate; enzyme: glycerol-3-phosphate dehydrogenase (aerobic) (gpsA); EC 1.1.1.94
2. Acyl carrier protein (acpP) + Glycerol 3-phosphate => Acyl carrier protein (acpP) + LPA(18:1(9Z)/0:0); enzyme: Glycerol-3-phosphate acyltransferase (plsB)
3. LPA(18:1(9Z)/0:0) + Stearoyl-CoA => Coenzyme A + DG(19:1(9Z)/18:1(9Z)/0:0); enzyme: 1-acyl-sn-glycerol-3-phosphate acyltransferase (plsC)
4. Acyl carrier protein (acpP) + LPA(18:1(9Z)/0:0) => Acyl carrier protein (acpP) + DG(19:1(9Z)/18:1(9Z)/0:0); enzyme: 1-acyl-sn-glycerol-3-phosphate acyltransferase (plsC)
5. Octadecenoyl-CoA (N-C18:1CoA) + Glycerol 3-phosphate => Coenzyme A + LPA(18:1(9Z)/0:0); enzyme: Glycerol-3-phosphate acyltransferase (plsB)
6. Cytidine triphosphate + Hydrogen Ion + DG(12:0/12:0(3-OH)/0:0) => CDP-DG(12:0/12:0(3-OH)) + Pyrophosphate; enzyme: Phosphatidate cytidylyltransferase (cdsA)
7. L-Serine + CDP-DG(12:0/12:0(3-OH)) => Cytidine monophosphate + PS(12:0/12:0(3-OH)) + Hydrogen Ion; enzyme: CDP-diacylglycerol--serine O-phosphatidyltransferase (pssA)
8. PS(12:0/12:0(3-OH)) + Hydrogen Ion => Carbon dioxide + PE(12:0/12:0(3-OH)); enzyme: Phosphatidylserine decarboxylase proenzyme (psd)
9. PG(12:0/12:0) + PE(12:0/12:0(3-OH)) => Ethanolamine + CL(12:0/12:0(3-OH)/12:0/12:0); enzyme: cardiolipin synthase c (clsC)

Linked pathways:
glycolysis and pyruvate dehydrogenase (SMP00807)

References:
PMID 26443744, PMID 8041620, PMID 9278503, PMID 16738553, PMID 10074094, PMID 6251087, PMID 6997313, PMID 1557036, PMID 2995358, PMID 2002065, PMID 9205837, PMID 3042771, PMID 7610040, PMID 3003065, PMID 8195097, PMID 9097040, PMID 2846511, PMID 8940025